EMBL GEMs Eikenella corrodens ATCC 23834: Methylglyoxal Metabolism
Organism: Eikenella corrodens ATCC 23834
4 reactions and 4 genes.
The model file names no subsystems; reactions are grouped by the subsystem or pathway that their identifiers have in BiGG, VMH, KEGG or MetaCyc, so a group may be only a fragment of its pathway.

1. Methylglyoxal synthase (MGSA), EC 4.2.3.3
   Dihydroxyacetone phosphate => Methylglyoxal + Phosphate  (cytosol)
   Genes: none (spontaneous)

2. D-Lactaldehyde:NAD+ 1-oxidoreductase (LALDO2x), EC 1.1.1.79
   H+ + Methylglyoxal + NADH => D-Lactaldehyde + NAD+  (cytosol)
   Genes: CKV94_RS09450 [WP_035579694_1]

3. Lactoylglutathione lyase (LGTHL), EC 4.4.1.5
   Reduced glutathione + Methylglyoxal => (R)-S-Lactoylglutathione  (cytosol)
   Genes: gloA [WP_003823193_1]

4. Hydroxyacylglutathione hydrolase (GLYOX), EC 3.1.2.6
   H2O + (R)-S-Lactoylglutathione => Reduced glutathione + H+ + D-Lactate  (cytosol)
   Genes: gloB [WP_003824013_1] or CKV94_RS04260 [WP_003824770_1]

Genes: gloB, CKV94_RS04260, CKV94_RS09450, gloA